AGORA2 Streptococcus mutans M21: N-glycan degradation
Organism: Streptococcus mutans M21
5 reactions and 3 genes.

1. CMP-N-acetylneuraminate:alpha-N-acetylneuraminyl-2,3-beta-D-galactoside alpha-2,8-N-acetylneuraminyltransferase
   CMP-N-acetyl-beta-neuraminate(2-) + alpha-N-acetylneuraminosyl-(2->3)-beta-D-galactosyl-(1->4)-beta-D-glucosylceramide(1-) ⇌ CMP + GD3 + proton  (cytosol)
   Genes: SMU62_RS00625

2. CMP-N-acetylneuraminate:alpha-N-acetylneuraminyl-2,3-beta-D-galactoside alpha-2,8-N-acetylneuraminyltransferase
   alpha-N-Acetylneuraminyl-2,3-beta-D-galactosyl-R + CMP-N-acetyl-beta-neuraminate(2-) ⇌ alpha-N-Acetylneuraminyl-2,8-alpha-N-acetylneuraminyl-2,3-beta-D- galactosyl-R + CMP + proton  (cytosol)
   Genes: SMU62_RS00625

3. Acylneuraminyl hydrolase
   N-acetylneuraminate + GT1b ⇌ GQ1 + Water  (cytosol)
   Genes: SMU62_RS04940

4. Acylneuraminyl hydrolase
   N-acetylneuraminate + D-galactosyl-N-acylsphingosine + proton ⇌ N-Acetylneuraminyl-Galactosylceramide + Water  (cytosol)
   Genes: SMU62_RS04940

5. D-Fuconate hydro-lyase
   D-Fuconate ⇌ 2-Dehydro-3-deoxy-D-fuconate + Water  (cytosol)
   Genes: WP_002283418.1

Genes: SMU62_RS00625, SMU62_RS04940, WP_002283418.1